A KEGG organism pathway
Organism: Chlamydia trachomatis RC-J(s)/122 (Prokaryotes > Bacteria > Chlamydiota > Chlamydia)
The steps and any description are KEGG's general ones. This genome's genes are matched to them by orthology.
Only part of this genome's gene assignments is listed here.

[Reactions]
  Sulfite => Hydrogen sulfide. Hydrogen sulfide + 3 NADP+ + 3 H2O <=> Sulfite + 3 NADPH + 3 H+ (R00858, EC 1.8.1.2). Catalysed by sulfite reductase (NADPH) flavoprotein alpha-component: CTRC122_02300.

Name of this pathway: Sulfur cycle - Chlamydia trachomatis RC-J(s)/122
KEGG pathway ctjs01320
Class: Pathway map
